Purine catabolism in Escherichia coli SE11
Subsystem of AGORA2 Escherichia coli SE11, a genome-scale metabolic model of Escherichia coli SE11, version 2.01. It holds 17 reactions and 19 genes.

- 5-amino-1-(5-phospho-D-ribosyl)imidazole-4-carboxylate + H+ => 5-amino-1-(5-phospho-D-ribosyl)imidazole + CO2 in the cytosol. 5aizc decarboxylase (EC 4.1.1.21), encoded by 6666666.59080.peg.683 or 6666666.59080.peg.684.
- Adenosine + H2O + H+ => Inosine + Ammonium in the cytosol. Adenosine Deaminase (EC 3.5.4.4), encoded by 6666666.59080.peg.1911.
- Inosine + phosphate <=> Hypoxanthine + alpha-D-Ribose 1-phosphate in the cytosol. Purine-Nucleoside Phosphorylase (Inosine) (EC 2.4.2.1, 2.4.2.15), encoded by 6666666.59080.peg.2897 or 6666666.59080.peg.4903.
- Deoxyinosine + phosphate <=> 2-Deoxy-D-ribose 1-phosphate + Hypoxanthine in the cytosol. Purine-Nucleoside Phosphorylase (Deoxyinosine) (EC 2.4.2.1, 2.4.2.4), encoded by 6666666.59080.peg.2897 or 6666666.59080.peg.4903.
- 2-deoxyadenosine + phosphate <=> 2-Deoxy-D-ribose 1-phosphate + Adenine in the cytosol. Purine-Nucleoside Phosphorylase (Deoxyadenosine) (EC 2.4.2.1), encoded by 6666666.59080.peg.2897 or 6666666.59080.peg.4903.
- Deoxyguanosine + phosphate <=> 2-Deoxy-D-ribose 1-phosphate + Guanine in the cytosol. Purine-Nucleoside Phosphorylase (Deoxyguanosine) (EC 2.4.2.1, 2.4.2.4), encoded by 6666666.59080.peg.2897 or 6666666.59080.peg.4903.
- Guanine + H2O + H+ => Ammonium + Xanthine in the cytosol. Guanine Deaminase (EC 3.5.4.3), encoded by 6666666.59080.peg.3360.
- 5-Phospho-alpha-D-ribose 1-diphosphate + Xanthine => Diphosphate + Xanthosine 5-phosphate in the cytosol. xanthine phosphoribosyltransferase (EC 2.4.2.22, 2.4.2.8), encoded by 6666666.59080.peg.247 or 6666666.59080.peg.388.
- H2O + NAD+ + Xanthine => H+ + NADH + Urate in the cytosol. Xanthine:NAD+ Oxidoreductase (EC 1.17.1.4), encoded by (6666666.59080.peg.3344 and 6666666.59080.peg.3343 and 6666666.59080.peg.3345) or 6666666.59080.peg.436.
- Guanosine + phosphate <=> Guanine + alpha-D-Ribose 1-phosphate in the cytosol. Purine-Nucleoside Phosphorylase (Guanosine) (EC 2.4.2.1, 2.4.2.15), encoded by 6666666.59080.peg.2897 or 6666666.59080.peg.4903.
- Adenosine + H2O => Adenine + D-ribose in the cytosol. adenosine hydrolase (EC 3.2.2.8), encoded by 6666666.59080.peg.861 or 6666666.59080.peg.150 or 6666666.59080.peg.2615.
- Allantoin + H2O => allantoate + H+ in the cytosol. allantoinase (EC 3.5.2.5), encoded by 6666666.59080.peg.672.
- allantoate + H2O + 2 H+ => CO2 + Ammonium + Ureidoglycine in the cytosol. allantoate amidinohydrolase decarboxylating (EC 3.5.3.9), encoded by 6666666.59080.peg.677.
- H2O + Ureidoglycine <=> Ammonium + (-)-Ureidoglycolate in the cytosol. Ureidoglycine aminohydrolase (EC 3.5.3.26), encoded by 6666666.59080.peg.677.
- NAD+ + (-)-Ureidoglycolate => H+ + NADH + Oxalureate in the cytosol. ureidoglycolate dehydrogenase (EC 1.1.1.154), encoded by 6666666.59080.peg.678.
- NADP+ + (-)-Ureidoglycolate <=> H+ + NADPH + Oxalureate in the cytosol. (S)-urdglyc[c]:nad[c]P+ oxidoreductase (EC 1.1.1.154), encoded by 6666666.59080.peg.678.
- H2O + IMP => Inosine + phosphate in the cytosol. 5-Nucleotidase (IMP) (EC 3.1.3.5, 3.1.3.99), encoded by 6666666.59080.peg.642.